# Cardiolipin Biosynthesis CL(22:6(4Z,7Z,10Z,13Z,16Z,19Z)/18:4(6Z,9Z,12Z,15Z)/20:3(11Z,14Z,17Z)/20:3(11Z,14Z,17Z)) (SMP0245146)

Organism: Homo sapiens
Category: Metabolite Pathway / Metabolic

## Description
Cardiolipin (CL) is an important component of the inner mitochondrial membrane where it constitutes about 20% of the total lipid composition. It is essential for the optimal function of numerous enzymes that are involved in mitochondrial energy metabolism (Wikipedia). Cardiolipin biosynthesis occurs mainly in the mitochondria, but there also exists an alternative synthesis route for CDP-diacylglycerol that takes place in the endoplasmic reticulum. This second route may supplement this pathway. All membrane-localized enzymes are coloured dark green in the image. First, dihydroxyacetone phosphate (or glycerone phosphate) from glycolysis is used by the cytosolic enzyme glycerol-3-phosphate dehydrogenase [NAD(+)] to synthesize sn-glycerol 3-phosphate. Second, the mitochondrial outer membrane enzyme glycerol-3-phosphate acyltransferase esterifies an acyl-group to the sn-1 position of sn-glycerol 3-phosphate to form 1-acyl-sn-glycerol 3-phosphate (lysophosphatidic acid or LPA). Third, the enzyme 1-acyl-sn-glycerol-3-phosphate acyltransferase converts LPA into phosphatidic acid (PA or 1,2-diacyl-sn-glycerol 3-phosphate) by esterifying an acyl-group to the sn-2 position of the glycerol backbone. PA is then transferred to the inner mitochondrial membrane to continue cardiolipin synthesis. Fourth, magnesium-dependent phosphatidate cytidylyltransferase catalyzes the conversion of PA into CDP-diacylglycerol. Fifth, CDP-diacylglycerol--glycerol-3-phosphate 3-phosphatidyltransferase synthesizes phosphatidylglycerophosphate (PGP). Sixth, phosphatidylglycerophosphatase and protein-tyrosine phosphatase dephosphorylates PGP to form phosphatidylglycerol (PG). Last, cardiolipin synthase catalyzes the synthesis of cardiolipin by transferring a phosphatidyl group from a second CDP-diacylglycerol to PG. It requires a divalent metal cation cofactor.

## Proteins
Glycerol-3-phosphate dehydrogenase [NAD(+)], cytoplasmic (GPD1, P21695); 1-Acyl-sn-glycerol-3-phosphate acyltransferase epsilon (AGPAT5, Q9NUQ2); Phosphatidate cytidylyltransferase 2 (CDS2, O95674); CDP-diacylglycerol--glycerol-3-phosphate 3-phosphatidyltransferase, mitochondrial (PGS1, Q32NB8); Phosphatidylglycerophosphatase and protein-tyrosine phosphatase 1 (PTPMT1, Q8WUK0); Cardiolipin synthase (CRLS1, Q9UJA2); Glycerol-3-phosphate acyltransferase

## Genes in the diagram
GPAM

## Metabolites
Coenzyme A; Cytidine monophosphate; Cytidine triphosphate; Dihydroxyacetone phosphate; Docosahexaenoyl-CoA; Glycerol 3-phosphate; Hydrogen Ion; LysoPA(22:6(4Z,7Z,10Z,13Z,16Z,19Z)/0:0); NAD; NADH; PA(22:6(4Z,7Z,10Z,13Z,16Z,19Z)/18:4(6Z,9Z,12Z,15Z)); PG(16:0/16:0); Phosphate; Pyrophosphate; Stearidonoyl-CoA; Water

## Reactions among these elements
1. Dihydroxyacetone phosphate + NADH => Glycerol 3-phosphate + NAD; catalysed by Glycerol-3-phosphate dehydrogenase [NAD(+)], cytoplasmic (GPD1)
2. Docosahexaenoyl-CoA + Glycerol 3-phosphate => Coenzyme A + LysoPA(22:6(4Z,7Z,10Z,13Z,16Z,19Z)/0:0); catalysed by Glycerol-3-phosphate acyltransferase (GPAM)

## References
PMID 16678169, PMID 21173190, PMID 22409430, PMID 16460752, PMID 24549054, PMID 7772607, PMID 14702039, PMID 17974005